One subsystem of AGORA2 Acinetobacter baumannii AB TG2028, a genome-scale metabolic model of Acinetobacter baumannii AB TG2028, version 2.01: 10 reactions and 15 genes.

reaction | equation | compartment | EC | gene rule | PMID
4-hydroxy-tetrahydrodipicolinate synthase | L-Aspartate 4-semialdehyde + Pyruvate ⇌ 4-hydroxy-tetrahydrodipicolinate + H2O + H+ | cytosol | - | 1221278.3.1334.peg or 1221278.3.1943.peg or 1221278.3.3027.peg | -
4-hydroxy-tetrahydrodipicolinate reductase | 4-hydroxy-tetrahydrodipicolinate + H+ + NADH ⇌ H2O + NAD+ + 2,3,4,5-Tetrahydrodipicolinate | cytosol | - | 1221278.3.1280.peg | -
tetrahydrodipicolinate succinylase | H2O + Succinyl-CoA + 2,3,4,5-Tetrahydrodipicolinate → CoA + N-Succinyl-2-L-amino-6-oxoheptanedioate | cytosol | 2.3.1.117 | 1221278.3.359.peg | -
succinyldiaminopimelate transaminase | 2-Oxoglutarate + N-Succinyl-LL-2,6-diaminoheptanedioate ⇌ L-glutamate + N-Succinyl-2-L-amino-6-oxoheptanedioate | cytosol | 2.6.1.17 | 1221278.3.2290_9.peg | -
Acetyl-L,L-diaminopimelate aminotransferase | 2-Oxoglutarate + N6-Acetyl-LL-2,6-diaminoheptanedioate ⇌ N Acetyl L 2 amino 6 oxopimelate + L-glutamate | cytosol | 2.6.1.- | 1221278.3.1048.peg or 1221278.3.343.peg | -
N-acetyl-L,L-diaminopimelate deacetylase irreversible | H2O + N6-Acetyl-LL-2,6-diaminoheptanedioate → LL-2,6-Diaminoheptanedioate + Acetate | cytosol | - | 1221278.3.299_17.peg | -
diaminopimelate epimerase | LL-2,6-Diaminoheptanedioate ⇌ meso-2,6-Diaminoheptanedioate | cytosol | 5.1.1.7 | B775_RS0101640 | -
diaminopimelate decarboxylase | meso-2,6-Diaminoheptanedioate + H+ → CO2 + L-lysine | cytosol | 4.1.1.20 | 1221278.3.23_22.peg or 1221278.3.494_21.peg or 1221278.3.698_22.peg | -
Lysine 2,3-aminomutase (EC 5.4.3.2) | L-lysine ⇌ (3S)-3,6-Diaminohexanoate | cytosol | 5.4.3.2 | B775_RS0107460 | -
succinyl-diaminopimelate desuccinylase | H2O + N-Succinyl-LL-2,6-diaminoheptanedioate → LL-2,6-Diaminoheptanedioate + Succinate | cytosol | 3.5.1.18 | 1221278.3.463.peg | -

Genes: 1221278.3.1280.peg, 1221278.3.1334.peg, 1221278.3.1943.peg, 1221278.3.3027.peg, 1221278.3.1048.peg, 1221278.3.343.peg, 1221278.3.299_17.peg, 1221278.3.23_22.peg, 1221278.3.494_21.peg, 1221278.3.698_22.peg, B775_RS0101640, B775_RS0107460, 1221278.3.463.peg, 1221278.3.2290_9.peg, 1221278.3.359.peg

Subsystem: Lysine metabolism